Reactions with no subsystem in an organism or community that the file does not name
Subsystem of SRR9220540.asm1 (Gibbons-Lab/2021_microbiome_course_data), a genome-scale metabolic model of an organism or community that the file does not name. It holds 60 reactions and 53 genes.

- NADH + Phenylacetaldehyde <-> NAD+ + Phenylethyl alcohol in the cytosol. Aryl alcohol dehydrogenase, encoded by k141_2132_10.
- Decanoyl-CoA (n-C10:0CoA) + NAD+ -> Trans-Dec-2-enoyl-CoA + H+ + NADH in the cytosol. Acyl-CoA dehydrogenase (decanoyl-CoA) (EC 1.3.99.3), encoded by k141_2223_81.
- Dodecanoyl-CoA (n-C12:0CoA) + NAD+ -> Trans-Dodec-2-enoyl-CoA + H+ + NADH in the cytosol. Acyl-CoA dehydrogenase (dodecanoyl-CoA), encoded by k141_2223_81.
- Citrate <-> Cis-Aconitate + H2O in the cytosol. Aconitase I, encoded by k141_2227_20.
- Cis-Aconitate + H2O <-> Isocitrate in the cytosol. Aconitase II, encoded by k141_2227_20.
- 3'-Phosphoadenylylselenate + Reduced thioredoxin -> 2 H+ + Adenosine 3',5'-bisphosphate + Selenite + Oxidized thioredoxin in the cytosol. Phosphoadenylyl selenate reductase  thioredoxin, encoded by k141_2301_64 or k141_491_16 or k141_826_16.
- 5-amino-1-(5-phospho-D-ribosyl)imidazole + ATP + CO2 + H2O -> 5-Carboxyamino-1-(5-phospho-D-ribosyl)imidazole + ADP + 2 H+ + Phosphate in the cytosol. Phosphoribosylaminoimidazole carboxylase, encoded by k141_502_12.
- 5-Carboxyamino-1-(5-phospho-D-ribosyl)imidazole -> 5-amino-1-(5-phospho-D-ribosyl)imidazole-4-carboxylate in the cytosol. Phosphoribosylaminoimidazole carboxymutase, encoded by k141_612_10.
- Chorismate + Ammonia -> Anthranilate + H2O + Pyruvate in the cytosol. Anthranilate synthase (NH3), encoded by k141_1584_23 and k141_2117_7.
- 2 H+ + Pyruvate + Thiamine diphosphate -> 2-(alpha-Hydroxyethyl)thiamine diphosphate + CO2 in the cytosol. Pyruvate acetaldehydetransferase (decarboxylating), encoded by k141_1170_3 and k141_2274_33 and k141_2274_34.
- 2-(alpha-Hydroxyethyl)thiamine diphosphate + 2-Oxobutanoate -> (S)-2-Aceto-2-hydroxybutanoate + H+ + Thiamine diphosphate in the cytosol. 2-aceto-2-hydroxybutanoate synthase, encoded by k141_1170_3 and k141_2274_33 and k141_2274_34.
- 2-(alpha-Hydroxyethyl)thiamine diphosphate <-> Acetaldehyde + Thiamine diphosphate in the cytosol. PDC, no gene assigned.
- 0.000223 10-Formyltetrahydrofolate + 0.513689 L-Alanine + 0.000223 S-Adenosyl-L-methionine + 0.295792 L-Arginine + 0.241055 L-Asparagine + 0.241055 L-Aspartate + 54.1248 ATP + 0.005205 Calcium + 0.005205 Chloride + 0.000576 CoA + 0.0001 Co2+ + 0.133508 CTP + 0.000709 Copper + 0.09158 L-Cysteine + 0.026166 DATP + 0.027017 DCTP + 0.027017 DGTP + 0.026166 DTTP + 0.000223 FAD + 0.006715 Fe2+ + 0.007808 Iron (Fe3+) + 0.26316 L-Glutamine + 0.26316 L-Glutamate + 0.612638 Glycine + 0.215096 GTP + 48.6015 H2O + 0.094738 L-Histidine + 0.290529 L-Isoleucine + 0.195193 Potassium + 0.450531 L-Leucine + 0.343161 L-Lysine + 0.153686 L-Methionine + 0.008675 Magnesium + 0.000223 5,10-Methylenetetrahydrofolate + 0.000691 Manganese + 0.0001 Menaquinol 8 + 0.001831 NAD+ + 0.000447 NADP+ + 0.185265 L-Phenylalanine + 0.221055 L-Proline + 0.000223 Pyridoxal 5'-phosphate + 0.000223 Riboflavin C17H20N4O6 + 0.215792 L-Serine + 0.004338 Sulfate + 0.000223 5,6,7,8-Tetrahydrofolate + 0.000223 Thiamine diphosphate + 0.253687 L-Threonine + 0.056843 L-Tryptophan + 0.137896 L-Tyrosine + 0.1 Undecaprenyl-diphospho-N-acetylmuramoyl-(N-acetylglucosamine)-L-ala-D-glu-meso-2,6-diaminopimeloyl-D-ala-D-ala + 0.144104 UTP + 0.423162 L-Valine + 0.000341 Zinc -> 53.95 ADP + 53.95 H+ + 53.9457 Phosphate + 0.773903 Diphosphate in the cytosol. Biomass reaction, no gene assigned.
- 2-(alpha-Hydroxyethyl)thiamine diphosphate + Pyruvate -> (S)-2-Acetolactate + H+ + Thiamine diphosphate in the cytosol. Acetolactate synthase, encoded by k141_1170_3 and k141_2274_33 and k141_2274_34.
- 2 H+ + NADH + Ammonia + Pyruvate -> L-Alanine + H2O + NAD+ in the cytosol. L-alanine dehydrogenase, encoded by k141_2292_2.
- L-Asparagine + H2O -> L-Aspartate + H+ + Ammonia in the cytosol. L-asparaginase, encoded by k141_1333_52.
- L-Aspartate + H2O + O2 -> Hydrogen peroxide + H+ + Ammonia + Oxaloacetate in the cytosol. L-aspartate oxidase (deaminating; oxaloacetate), encoded by k141_2301_56.
- 2 Hydrogen peroxide -> 2 H2O + O2 in the periplasm. Catalase  periplasm, encoded by k141_1894_18.
- ATP + CO2 + Ammonia -> ADP + Carbamoyl phosphate + H+ in the cytosol. Carbamate kinase, encoded by k141_612_12.
- ATP + Ammonia + UTP -> ADP + CTP + H+ + Phosphate in the cytosol. CTP synthase (NH3), encoded by k141_2271_93.
- Cyanate + 2 H+ + Bicarbonate -> 2 CO2 + Ammonia in the cytosol. Cyanate aminohydrolase, no gene assigned.
- Dihydromonapterin + H+ + NADH -> NAD+ + Tetrahydromonapterin in the cytosol. Dihydromonapterin reductase, encoded by k141_1230_5.
- 2 5 Diamino 6 hydroxy 4 5 phosphoribosylamino pyrimidine + H2O -> 5-Amino-6-(5'-phosphoribosylamino)uracil + Ammonia in the cytosol. Diaminohydroxyphosphoribosylaminopyrimidine deaminase, encoded by k141_1931_33.
- N2-Formyl-N1-(5-phospho-D-ribosyl)glycinamide + 2 H+ + 5,6,7,8-Tetrahydrofolate -> N1-(5-Phospho-D-ribosyl)glycinamide + H2O + 5,10-Methenyltetrahydrofolate in the cytosol. FGFT, encoded by k141_1134_42 or k141_1545_22.
- Flavodoxin (oxidized) - obsolete + H+ + NADPH -> Flavodoxin (reduced) - obsolete + NADP+ in the cytosol. Flavodoxin reductase (NADPH) (EC 1.19.1.1), encoded by (k141_1691_39 and k141_53_25) or (k141_53_25 and k141_657_31).
- Fumarate + H+ + NADH -> NAD+ + Succinate in the cytosol. Fumarate reductase NADH, encoded by k141_388_17.
- D-Galactose <-> Alpha D galactose in the cytosol. Aldose 1 epimerase, encoded by k141_1815_4.
- Alpha D galactose + ATP -> ADP + Alpha-D-Galactose 1-phosphate + H+ in the cytosol. Galactokinase, encoded by k141_1333_127.
- H+ + Bicarbonate <-> Carbonic acid in the cytosol. Carboxylic acid dissociation, spontaneous (no gene).
- L-Histidinol + NAD+ -> 2 H+ + L-Histidinal + NADH in the cytosol. Histidinol dehydrogenase, encoded by k141_1445_71.
- H2O + L-Histidinal + NAD+ -> H+ + L-Histidine + NADH in the cytosol. Histidinal dehydrogenase, encoded by k141_1445_71.
- H2O + 4 Porphobilinogen -> 4 H+ + Hydroxymethylbilane + 4 Ammonia in the cytosol. Hydroxymethylbilane synthase, encoded by k141_491_38.
- 2-Hydroxyphenylacetate + H+ + NADH + O2 -> H2O + Homogentisate + NAD+ in the cytosol. 2--hydroxyphenylacetate hydroxylase, no gene assigned.
- H+ + L-Malate -> CO2 + L-Lactate in the cytosol. Malolactic enzyme, encoded by k141_2132_11.
- 2-C-methyl-D-erythritol 2,4-cyclodiphosphate + 2 Reduced ferredoxin + H+ -> 2 Oxidized ferredoxin + 1-hydroxy-2-methyl-2-(E)-butenyl 4-diphosphate + H2O in the cytosol. 2C-methyl-D-erythritol 2,4 cyclodiphosphate dehydratase (FRDX), encoded by k141_1134_60.
- Hydrogen peroxide + H+ + NADH -> 2 H2O + NAD+ in the cytosol. NADH peroxidase (EC 1.11.1.1), encoded by k141_444_50 or (k141_1465_22 and k141_1465_23).
- H+ + NADH + O2 -> Hydrogen peroxide + NAD+ in the cytosol. NADH oxidase (EC 1.6.3.1, 1.6.3.3), encoded by k141_1465_22 or k141_2228_3 or k141_444_50.
- H2O + Phosphonate -> Hydrogen + Phosphate in the periplasm. Phosphonate hydrogenase (periplasm), encoded by k141_1997_37.
- Farnesyl diphosphate + 4 Isopentenyl diphosphate -> All-trans-Heptaprenyl diphosphate + 4 Diphosphate in the cytosol. Prenyl transferase, encoded by k141_585_36.
- L-Threonine -> 2-Oxobutanoate + H+ + Ammonia in the cytosol. L-threonine deaminase, encoded by k141_491_8.
- GTP + Thymidine -> DTMP + GDP + H+ in the cytosol. Thymidine kinase GTPThymidine, encoded by k141_400_2.
- C'-(3-Indolyl)-glycerol 3-phosphate -> Glyceraldehyde 3-phosphate + Indole in the cytosol. Tryptophan synthase, encoded by k141_2117_3 and k141_2117_4.
- Indole + L-Serine <-> H2O + L-Tryptophan in the cytosol. Tryptophan synthase, encoded by k141_2117_3 and k141_2117_4.
- Indolepyruvate + L-Phenylalanine <-> Phenylpyruvate + L-Tryptophan in the cytosol. Aromatic amino acid aminotransferase phenylalanine, encoded by k141_1465_28.
- 4-Methyl-2-oxopentanoate + L-Phenylalanine <-> L-Leucine + Phenylpyruvate in the cytosol. Aromatic amino acid aminotransferase phenylalanine, encoded by k141_1465_28.
- 4-Methyl-2-oxopentanoate + L-Tryptophan <-> Indolepyruvate + L-Leucine in the cytosol. Aromatic amino acid aminotransferase tryptophan, encoded by k141_1465_28.
- (S)-3-Methyl-2-oxopentanoate + L-Tryptophan <-> L-Isoleucine + Indolepyruvate in the cytosol. Aromatic amino acid aminotransferase tryptophan, encoded by k141_1465_28.
- (S)-3-Methyl-2-oxopentanoate + L-Phenylalanine <-> L-Isoleucine + Phenylpyruvate in the cytosol. Aromatic amino acid aminotransferase phenylalanine, encoded by k141_1465_28.
- (S)-3-Methyl-2-oxopentanoate + L-Tyrosine <-> 3-(4-Hydroxyphenyl)pyruvate + L-Isoleucine in the cytosol. Aromatic amino acid aminotransferase tyrosine, encoded by k141_1465_28.
- 4-Methyl-2-oxopentanoate + L-Tyrosine <-> 3-(4-Hydroxyphenyl)pyruvate + L-Leucine in the cytosol. Aromatic amino acid aminotransferase tyrosine, encoded by k141_1465_28.
- Phenylpyruvate + L-Tyrosine <-> 3-(4-Hydroxyphenyl)pyruvate + L-Phenylalanine in the cytosol. Aromatic amino acid aminotransferase tyrosine, encoded by k141_1465_28.
- Indolepyruvate + L-Tyrosine <-> 3-(4-Hydroxyphenyl)pyruvate + L-Tryptophan in the cytosol. Aromatic amino acid aminotransferase tyrosine, encoded by k141_1465_28.
- O2 + L-Phenylalanine -> CO2 + H2O + 2 Phenylacetamide in the cytosol. L-phenylalanine oxidoreductase (decarboxylating), no gene assigned.
- 3'-Phosphoadenylylselenate + Glutaredoxin (reduced) -> Glutaredoxin (oxidized) + 2 H+ + Adenosine 3',5'-bisphosphate + Selenite in the cytosol. Phosphoadenylyl selenate reductase  glutaredoxin, encoded by k141_2276_54.
- Glutaredoxin (oxidized) + 2 Reduced glutathione -> Glutaredoxin (reduced) + Oxidized glutathione in the cytosol. Glutaredoxin reductase (EC 1.8.4.2), encoded by k141_1333_29 or k141_1566_83 or k141_1593_43 or k141_2276_54.
- ATP + L-Glutamate + Ammonia -> ADP + L-Glutamine + Phosphate in the cytosol. Glutamine synthetase, encoded by k141_1601_31 or k141_524_4.
- L-Glutamine + H2O -> L-Glutamate + H+ + Ammonia in the cytosol. Glutaminase, encoded by k141_990_15.
- ATP + L-Glutamate + TRNA (Glu) -> AMP + L-Glutamyl-tRNA(Glu) + Diphosphate in the cytosol. Glutamyl tRNA synthetase, encoded by k141_2030_1.
- Glyoxylate + 2 H+ + NADH + Ammonia -> Glycine + H2O + NAD+ in the cytosol. Glycine oxidoreductase (NADH), encoded by k141_2292_2.
- Glycine + H2O + O2 -> Glyoxylate + Hydrogen peroxide + H+ + Ammonia in the cytosol. Glycine oxidase, encoded by k141_1553_17.